One subsystem of Blautia hydrogenotrophica DSM 10507 (MGXlab/DNNGIOR), a genome-scale metabolic model of Blautia hydrogenotrophica DSM 10507: 4 reactions and 5 genes.

1. Oxaloacetate Decarboxylase, EC 1.1.1.38, 1.1.1.40, 4.1.1.3
   H+ + Oxaloacetate => CO2 + pyruvate  (cytoplasm)
   Genes: 476272.5.peg.302 and 476272.5.peg.303

2. ATP:(R)-Glycerate 3-Phosphotransferase Ec:2.7.1.31
   ATP + D-glycerate => 3-Phospho-D-glycerate + ADP + H+  (cytoplasm)
   Genes: 476272.5.peg.1363 or 476272.5.peg.859

3. Isocitrate:NADP+ Oxidoreductase (Decarboxylating) Ec:1.1.1.42
   Isocitrate + NADP+ <=> oxalatosuccinate(3-) + H+ + NADPH  (cytoplasm)
   Genes: 476272.5.peg.124

4. Oxalosuccinate:NADP+ Oxidoreductase (Decarboxylating) Ec:1.1.1.42
   oxalatosuccinate(3-) + H+ => 2-Oxoglutarate + CO2  (cytoplasm)
   Genes: 476272.5.peg.124

Subsystem: Unassigned